Cardiolipin Biosynthesis CL(i-12:0/18:0/i-22:0/i-24:0) (SMP0240028)

Organism: Homo sapiens
Category: Metabolite Pathway / Metabolic

Reactions among these elements
1. Dihydroxyacetone phosphate + NADH => Glycerol 3-phosphate + NAD; catalyst: Glycerol-3-phosphate dehydrogenase [NAD(+)], cytoplasmic (GPD1)
2. Isododecanoyl-CoA + Glycerol 3-phosphate => Coenzyme A + LysoPA(i-12:0/0:0); catalyst: Glycerol-3-phosphate acyltransferase (GPAM)

Proteins
Glycerol-3-phosphate dehydrogenase [NAD(+)], cytoplasmic (GPD1, P21695); 1-Acyl-sn-glycerol-3-phosphate acyltransferase epsilon (AGPAT5, Q9NUQ2); Phosphatidate cytidylyltransferase 2 (CDS2, O95674); CDP-diacylglycerol--glycerol-3-phosphate 3-phosphatidyltransferase, mitochondrial (PGS1, Q32NB8); Phosphatidylglycerophosphatase and protein-tyrosine phosphatase 1 (PTPMT1, Q8WUK0); Cardiolipin synthase (CRLS1, Q9UJA2); Glycerol-3-phosphate acyltransferase

Genes in the diagram
GPAM

Metabolites
CDP-DG(i-22:0/i-24:0); Coenzyme A; Cytidine monophosphate; Cytidine triphosphate; Dihydroxyacetone phosphate; Glycerol 3-phosphate; Hydrogen Ion; Isododecanoyl-CoA; LysoPA(i-12:0/0:0); NAD; NADH; PG(16:0/16:0); Phosphate; Pyrophosphate; Stearoyl-CoA; Water

Summary
Cardiolipin (CL) is an important component of the inner mitochondrial membrane where it constitutes about 20% of the total lipid composition. It is essential for the optimal function of numerous enzymes that are involved in mitochondrial energy metabolism (Wikipedia). Cardiolipin biosynthesis occurs mainly in the mitochondria, but there also exists an alternative synthesis route for CDP-diacylglycerol that takes place in the endoplasmic reticulum. This second route may supplement this pathway. All membrane-localized enzymes are coloured dark green in the image. First, dihydroxyacetone phosphate (or glycerone phosphate) from glycolysis is used by the cytosolic enzyme glycerol-3-phosphate dehydrogenase [NAD(+)] to synthesize sn-glycerol 3-phosphate. Second, the mitochondrial outer membrane enzyme glycerol-3-phosphate acyltransferase esterifies an acyl-group to the sn-1 position of sn-glycerol 3-phosphate to form 1-acyl-sn-glycerol 3-phosphate (lysophosphatidic acid or LPA). Third, the enzyme 1-acyl-sn-glycerol-3-phosphate acyltransferase converts LPA into phosphatidic acid (PA or 1,2-diacyl-sn-glycerol 3-phosphate) by esterifying an acyl-group to the sn-2 position of the glycerol backbone. PA is then transferred to the inner mitochondrial membrane to continue cardiolipin synthesis. Fourth, magnesium-dependent phosphatidate cytidylyltransferase catalyzes the conversion of PA into CDP-diacylglycerol. Fifth, CDP-diacylglycerol--glycerol-3-phosphate 3-phosphatidyltransferase synthesizes phosphatidylglycerophosphate (PGP). Sixth, phosphatidylglycerophosphatase and protein-tyrosine phosphatase dephosphorylates PGP to form phosphatidylglycerol (PG). Last, cardiolipin synthase catalyzes the synthesis of cardiolipin by transferring a phosphatidyl group from a second CDP-diacylglycerol to PG. It requires a divalent metal cation cofactor.

References
PMID 16678169, PMID 21173190, PMID 22409430, PMID 16460752, PMID 24549054, PMID 7772607, PMID 14702039, PMID 17974005